2026093.4 (emmamglass/Gardnerella_Pangenome): Limonene and pinene degradation
Organism: Bifidobacteriaceae bacterium NR016
4 reactions and 1 gene.
The model file names no subsystems; reactions are grouped by the subsystem or pathway that their identifiers have in BiGG, VMH, KEGG or MetaCyc, so a group may be only a fragment of its pathway.
Identifiers like lmoi:VV02_08280 are KEGG genes, often of other species, which seem to stand in for this genome's matching genes.

1. 4-isopropenyl-7-methyloxepan-2-one lactonohydrolase (rxn14136_c), EC 3.1.1.83
   (4S,7R)-4-Isopropenyl-7-methyl-2-oxo-oxepanone + H2O => (3S)-6-Hydroxy-3-isopropenyl-heptanoate + H+  (cytosol)
   Genes: lmoi:VV02_08280

2. Monoterpene Epsilon-Lactone Hydrolase (rxn04259_c), EC 3.1.1.83
   (3S,6S)-6-Isopropenyl-3-methyl-2-oxo-oxepanone => (5S)-6-Hydroxy-5-isopropenyl-2-methylhexanoate  (cytosol)
   Genes: lmoi:VV02_08280

3. Monoterpene Epsilon-Lactone Hydrolase (rxn04256_c), EC 3.1.1.83
   (4R,7R)-4-Isopropenyl-7-methyl-2-oxo-oxepanone => (3R)-6-Hydroxy-3-isopropenyl-heptanoate  (cytosol)
   Genes: lmoi:VV02_08280

4. Isopropenylmethyloxepan-2-One Lactonohydrolase (rxn04257_c), EC 3.1.1.83
   (3S,6R)-6-Isopropenyl-3-methyl-2-oxo-oxepanone => (5R)-6-Hydroxy-5-isopropenyl-2-methylhexanoate  (cytosol)
   Genes: lmoi:VV02_08280